AGORA2 Streptococcus parasanguinis ATCC 15912: genome-scale metabolic model of Streptococcus parasanguinis ATCC 15912 (version 2.01)
AGORA2 reconstructs the metabolism of human-associated microbes: drafts from KBase/ModelSEED refined with the DEMETER pipeline (Heinken et al. 2023, PMID 36658342).

The model has 1258 reactions, 1231 metabolites and 898 genes. Metabolites by compartment: cytosol 1106, extracellular space 125.

Subsystems (reactions, genes):
- Exchange/demand reaction: 136, 112
- Glycerophospholipid metabolism: 133, 27
- Transport, extracellular: 130, 111
- Fatty acid synthesis: 84, 4
- Cell wall biosynthesis: 60, 26
- Nucleotide interconversion: 55, 28
- Glycolysis/gluconeogenesis: 32, 37
- Folate metabolism: 28, 23
- Valine, leucine, and isoleucine metabolism: 24, 13
- Xenobiotics metabolism: 23, 15
- Pyrimidine synthesis: 22, 15
- Methionine and cysteine metabolism: 21, 25
- Aminosugar metabolism: 20, 21
- Arginine and proline metabolism: 19, 12
- Peptide metabolism: 19, 3
- Starch and sucrose metabolism: 19, 12
- Pyruvate metabolism: 18, 25
- Pentose phosphate pathway: 18, 18
- Purine catabolism: 16, 12
- Fructose and mannose metabolism: 15, 19
- Flavonoid, isoflavonoid, and polyphenol metabolism: 15, 13
- Tryptophan metabolism: 14, 12
- Reactions with no subsystem: 14, 11
- NAD metabolism: 14, 13
- Galactose metabolism: 13, 14
- Phenylalanine metabolism: 13, 14
- Pyrimidine catabolism: 13, 13
- Pentose and glucuronate interconversions: 11, 12
- Purine synthesis: 11, 10
- Glycine, serine, alanine, and threonine metabolism: 11, 14
- CoA synthesis: 10, 11
- Ubiquinone and other terpenoid-quinone biosynthesis: 9, 0
- Lysine metabolism: 8, 8
- Propanoate metabolism: 8, 9
- Alanine and aspartate metabolism: 8, 7
- Glutamate metabolism: 8, 8
- Vitamin B12 metabolism: 7, 1
- Squalene and cholesterol synthesis: 7, 10
- Histidine metabolism: 7, 7
- Miscellaneous: 7, 9
- Vitamin B6 metabolism: 6, 4
- Plant polysaccharide degradation: 6, 7
- Vitamin B2 metabolism: 6, 9
- Citric acid cycle: 6, 3
- Inositol phosphate metabolism: 6, 4
- Beta-alanine metabolism: 5, 5
- Tyrosine metabolism: 5, 13
- Sulfur metabolism: 5, 11
- Sphingolipid metabolism: 5, 4
- Glutathione metabolism: 5, 4
- N-glycan degradation: 5, 5
- Drug metabolism: 5, 3
- O-glycan degradation: 5, 2
- Thiamine metabolism: 5, 7
- Butanoate metabolism: 4, 7
- Nucleotide salvage pathway: 4, 5
- Nucleotide sugar metabolism: 4, 4
- Cholesterol metabolism: 4, 4
- Urea cycle: 4, 3
- Vitamin A metabolism: 4, 7
- Fatty acid oxidation: 3, 4
- Bile acid metabolism: 3, 5
- Tetrahydrobiopterin metabolism: 3, 2
- Lipopolysaccharide biosynthesis: 3, 3
- Benzoate degradation: 2, 2
- Zeatin biosynthesis: 2, 1
- Atrazine degradation: 2, 2
- C5-branched dibasic acid metabolism: 2, 4
- Heme synthesis: 2, 2
- Glyoxylate and dicarboxylate metabolism: 2, 5
- Ascorbate and aldarate metabolism: 2, 2
- Geraniol degradation: 2, 2
- Terpenoid backbone biosynthesis: 2, 1
- Histone phosphorylation: 2, 2
- Limonene and pinene degradation: 2, 1
- Unassigned: 2, 5
- ROS detoxification: 2, 4
- Taurine and hypotaurine metabolism: 2, 2
- Others: 2, 4
- Carbon fixation pathways in prokaryotes: 1, 1
- Aminobenzoate degradation: 1, 2
- Steroid metabolism: 1, 1
- Biotin metabolism: 1, 4
- Toluene degradation: 1, 1
- tRNA Charging: 1, 2
- Glycosphingolipid metabolism: 1, 3
- Arachidonic acid metabolism: 1, 1
- Biosynthesis of siderophore group nonribosomal peptides: 1, 2
- Primary amine metabolism: 1, 2
- Cyanoamino acid metabolism: 1, 1
- Oxidative phosphorylation: 1, 1
- Lipoate metabolism: 1, 1
- Isoquinoline alkaloid biosynthesis: 1, 1
- Selenoamino acid metabolism: 1, 2
- CoA catabolism: 1, 1
- Bile acid synthesis: 1, 5